SRR9220502.asm1 (Gibbons-Lab/2021_microbiome_course_data): Pyrimidine catabolism
Organism: an organism or community that the file does not name
5 reactions and 3 genes.
The model file names no subsystems; reactions are grouped by the subsystem or pathway that their identifiers have in BiGG, VMH, KEGG or MetaCyc, so a group may be only a fragment of its pathway.

1. Dihydropyrimidinase (5,6-dihydrouracil), EC 3.5.2.2
   5,6-dihydrouracil + H2O → N-Carbamoyl-beta-alanine + H+  (cytosol)
   Genes: k141_35_282

2. B-ureidopropionase, EC 3.5.1.6
   N-Carbamoyl-beta-alanine + H2O + 2 H+ → Beta-Alanine + CO2 + Ammonium  (cytosol)

3. Dihydropyrimidinase (dihydrothymine), EC 3.5.2.2
   5,6-Dihydrothymine + H2O → 3-Ureidoisobutyrate + H+  (cytosol)
   Genes: k141_35_282

4. Dihydrouracil dehydrogenase (NADP), EC 1.3.1.2
   5,6-dihydrouracil + Nicotinamide adenine dinucleotide phosphate ⇌ H+ + Nicotinamide adenine dinucleotide phosphate - reduced + Uracil  (cytosol)
   Genes: k141_100_105 or (k141_100_105 and k141_112_55)

5. Dihydrothymin dehydrogenase (NADP), EC 1.3.1.2
   5,6-Dihydrothymine + Nicotinamide adenine dinucleotide phosphate ⇌ H+ + Nicotinamide adenine dinucleotide phosphate - reduced + Thymine  (cytosol)
   Genes: k141_100_105 or (k141_100_105 and k141_112_55)